One subsystem of blankName (saracardoso/Metabolic_Models), a genome-scale metabolic model of Homo sapiens: 28 reactions and 10 genes.

- H+ + NADPH + O2 + vitamin D3 -> calcidiol + H2O + NADP+ in the mitochondria. MAR02117 (EC 1.14.13.-), encoded by CYP2E1 or CYP27A1. PMID 7937829.
- 23s,25-dihydroxyvitamin D3 + H2O + NADP+ <-> calcidiol + H+ + NADPH + O2 in the mitochondria. MAR02130 (EC 1.14.13.-), encoded by COQ6 or CYP2E1 or CYP4V2. PMID 11012668.
- calcidiol + H+ + NADPH + O2 -> (24R)-24,25-dihydroxycalciol + H2O + NADP+ in the mitochondria. MAR02138 (EC 1.14.13.126), encoded by CYP24A1. PMID 12466393, 12485911. Closed in the default model.
- (24R)-24,25-dihydroxycalciol + H+ + NADH + O2 -> calcitetrol + H2O + NAD+ in the mitochondria. MAR02140 (EC 1.14.13.126), encoded by CYP24A1. Closed in the default model.
- calcitetrol + H+ + NADPH + O2 -> 24-oxo-1alpha,25-dihydroxyvitamin D3 + 2 H2O + NADP+ in the mitochondria. MAR02143 (EC 1.14.13.-), encoded by COQ6 or CYP2E1 or CYP4V2.
- 24-oxo-1alpha,25-dihydroxyvitamin D3 + H+ + NADPH + O2 -> 24-oxo-1alpha,23,25-trihydroxyvitamin D3 + H2O + NADP+ in the mitochondria. MAR02145 (EC 1.14.13.-), encoded by COQ6 or CYP2E1 or CYP4V2. PMID 11012668.
- (24R)-24,25-dihydroxycalciol + H+ + NADPH + O2 -> calcitetrol + H2O + NADP+ in the mitochondria. MAR08006, no gene assigned. Closed in the default model.
- (24R)-24,25-dihydroxycalciol + H+ + NADH + O2 -> 23S,25,26-trihydroxyvitamin D3 + H2O + NAD+ in the mitochondria. RE1309M (EC 3.4.24.16), encoded by CYP24A1. PMID 11012668. Closed in the default model.
- 23S,25,26-trihydroxyvitamin D3 + O2 -> 25-hydroxyvitamin D3-26,23-lactol + H2O2 in the mitochondria. MAR02134 (EC 1.14.13.-), encoded by COQ6 or CYP2E1 or CYP4V2. PMID 11012668.
- 25-hydroxyvitamin D3-26,23-lactol + O2 -> 25-hydroxyvitamin D3-26,23-lactone + H2O2 in the mitochondria. MAR02136 (EC 1.14.13.-), encoded by COQ6 or CYP2E1 or CYP4V2. PMID 11012668.
- calcidiol + H+ + NADPH + O2 -> calcitriol + H2O + NADP+ in the mitochondria. MAR08008, encoded by LRP2 and CUBN and CYP27B1 and GC. Closed in the default model.
- 23s,25-dihydroxyvitamin D3 + H+ + NADH + O2 -> 23S,25,26-trihydroxyvitamin D3 + H2O + NAD+ in the mitochondria. MAR02132 (EC 1.14.13.-), encoded by COQ6 or CYP2E1 or CYP4V2. PMID 11012668.
- H+ + NADPH + O2 + vitamin D2 -> 25-hydroxyvitamin D2 + H2O + NADP+ in the mitochondria. MAR07996 (EC 1.14.13.15), encoded by CYP27A1.
- 25-hydroxyvitamin D2 + H+ + NADPH + O2 -> 24R,25-dihyoxyvitamin D2 + H2O + NADP+ in the mitochondria. MAR07999 (EC 1.14.13.126), encoded by CYP24A1. Closed in the default model.
- 25-hydroxyvitamin D2 + H+ + NADPH + O2 -> 1-alpha,25-dihydroxyvitamin D2 + H2O + NADP+ in the mitochondria. MAR08004, encoded by LRP2 and CUBN and CYP27B1 and GC. Closed in the default model.
- previtamin D3 -> provitamin D3 in the cytosol. MAR08011, no gene assigned. Closed in the default model.
- provitamin D3 -> vitamin D3 in the cytosol. MAR02114, no gene assigned.
- H+ + NADPH + O2 + vitamin D3 -> calcidiol + H2O + NADP+ in the cytosol. MAR02115 (EC 1.14.13.159), encoded by CYP2R1. PMID 15465040, 7937829.
- calcidiol + H+ + NADPH + O2 -> calcitriol + H2O + NADP+ in the cytosol. MAR02118 (EC 1.14.13.13), encoded by LRP2 and CUBN and CYP27B1 and GC. PMID 11856765, 12855575. Closed in the default model.
- calcidiol + H+ + NADPH + O2 -> 23s,25-dihydroxyvitamin D3 + H2O + NADP+ in the cytosol. MAR02129 (EC 1.14.13.-), encoded by COQ6 or CYP2E1 or CYP4V2. PMID 11012668.
- 23s,25-dihydroxyvitamin D3 + H+ + NADH + O2 -> 23S,25,26-trihydroxyvitamin D3 + H2O + NAD+ in the cytosol. MAR02131 (EC 1.14.13.-), encoded by COQ6 or CYP2E1 or CYP4V2. PMID 11012668.
- 23S,25,26-trihydroxyvitamin D3 + O2 -> 25-hydroxyvitamin D3-26,23-lactol + H2O2 in the cytosol. MAR02133 (EC 1.14.13.-), encoded by COQ6 or CYP2E1 or CYP4V2. PMID 11012668.
- 25-hydroxyvitamin D3-26,23-lactol + O2 -> 25-hydroxyvitamin D3-26,23-lactone + H2O2 in the cytosol. MAR02135 (EC 1.14.13.-), encoded by COQ6 or CYP2E1 or CYP4V2. PMID 11012668.
- calcidiol + H+ + NADPH + O2 -> (24R)-24,25-dihydroxycalciol + H2O + NADP+ in the cytosol. MAR02137 (EC 1.14.13.126), encoded by CYP24A1. PMID 12466393, 12485911.
- (24R)-24,25-dihydroxycalciol + H+ + NADH + O2 -> calcitetrol + H2O + NAD+ in the cytosol. MAR02139 (EC 1.14.13.126), encoded by CYP24A1.
- calcitetrol + H+ + NADPH + O2 -> 24-oxo-1alpha,25-dihydroxyvitamin D3 + 2 H2O + NADP+ in the cytosol. MAR02142 (EC 1.14.13.-), encoded by COQ6 or CYP2E1 or CYP4V2.
- 24-oxo-1alpha,25-dihydroxyvitamin D3 + H+ + NADPH + O2 -> 24-oxo-1alpha,23,25-trihydroxyvitamin D3 + H2O + NADP+ in the cytosol. MAR02144 (EC 1.14.13.-), encoded by COQ6 or CYP2E1 or CYP4V2. PMID 11012668.
- previtamin D3 -> vitamin D3 in the cytosol. MAR08014, no gene assigned. Closed in the default model.

Subsystem: Vitamin D metabolism